D-Glutamine and D-glutamate metabolism in Secundilactobacillus paracollinoides
Subsystem of Lactobacillus paracollinoides strain TMW 1.1979 (Tjmoutinho/Lactobacillus), a genome-scale metabolic model of Secundilactobacillus paracollinoides. It holds 4 reactions and 5 genes.
The model file names no subsystems; reactions are grouped by the subsystem or pathway that their identifiers have in BiGG, VMH, KEGG or MetaCyc, so a group may be only a fragment of its pathway.

- L-Glutamate <-> D-Glutamate in the cytosol. glutamate racemase (EC 5.1.1.3), encoded by (240427_._19_._peg_._2877 or 240427_._19_._peg_._868) or 240427_._19_._peg_._1626.
- D-Glutamate <-> H2O + 5-Oxo-D-proline in the cytosol. D-glutamate hydro-lyase (cyclizing; 5-oxo-D-proline-forming) (EC 4.2.1.48), encoded by 240427_._19_._peg_._1367.
- ATP + D-Glutamate + UDP-N-acetylmuramoyl-L-alanine -> ADP + Phosphate + H+ + UDP-N-acetylmuramoyl-L-alanyl-D-glutamate in the cytosol. UDP-N-acetylmuramoyl-L-alanine:D-glutamate ligase(ADP-forming) (EC 6.3.2.9), encoded by 240427_._19_._peg_._2230.
- ATP + L-Alanine + UDP-MurNAc -> ADP + Phosphate + H+ + UDP-N-acetylmuramoyl-L-alanine in the cytosol. UDP-N-acetylmuramate:L-alanine ligase (ADP-forming) (EC 6.3.2.8), no gene assigned.

Genes: 240427_._19_._peg_._1367, 240427_._19_._peg_._2230, 240427_._19_._peg_._2877, 240427_._19_._peg_._868, 240427_._19_._peg_._1626